BC03LN_50 (blhansen/GEM_method_review): Transport, Golgi Apparatus
Organism: an organism or community that the file does not name
16 reactions and 5 genes.
The model file names no subsystems; reactions are grouped by the subsystem or pathway that their identifiers have in BiGG, VMH, KEGG or MetaCyc, so a group may be only a fragment of its pathway.

- CMP(2-) [Golgi apparatus] + CMP-N-acetyl-beta-neuraminate(2-) [cytoplasm] <=> CMP(2-) [cytoplasm] + CMP-N-acetyl-beta-neuraminate(2-) [Golgi apparatus]. CMP-Sia Golgi transport via CMP antiport, encoded by HGNC:11021.
- Digalactosylceramidesulfate [cytoplasm] <=> Digalactosylceramidesulfate [Golgi apparatus]. digalsgalside hs intracellular transport, no gene assigned.
- Digalactosylceramide [cytoplasm] <=> Digalactosylceramide [Golgi apparatus]. digalside hs intracellular transport, no gene assigned.
- N-acyl-beta-D-galactosylsphingosine [cytoplasm] <=> N-acyl-beta-D-galactosylsphingosine [Golgi apparatus]. galactocerebroside intracellular transport, no gene assigned.
- GDP(3-) [cytoplasm] <=> GDP(3-) [Golgi apparatus]. GDP intracellular transport, no gene assigned.
- H2O [cytoplasm] <=> H2O [Golgi apparatus]. H2O transport, Golgi apparatus, no gene assigned.
- H+ [Golgi apparatus] <=> H+ [cytoplasm]. proton diffusion (Golgi), no gene assigned.
- D-mannose [Golgi apparatus] => D-mannose [cytoplasm]. mannose efflux from Golgi apparatus, no gene assigned.
- 3'-phosphonato-5'-adenylyl sulfate(4-) [cytoplasm] <=> 3'-phosphonato-5'-adenylyl sulfate(4-) [Golgi apparatus]. 3-Phosphoadenylyl sufate Golgi transport, encoded by HGNC:16872.
- adenosine 3',5'-bismonophosphate(4-) [Golgi apparatus] => adenosine 3',5'-bismonophosphate(4-) [cytoplasm]. adenosine 3,5-bisphosphate Golgi transport, no gene assigned.
- phosphate [Golgi apparatus] => phosphate [cytoplasm]. phosphate transport, Golgi apparatus, no gene assigned.
- sulfatide galactocerebroside [cytoplasm] <=> sulfatide galactocerebroside [Golgi apparatus]. sgalside hs intracellular transport, no gene assigned.
- UDP-D-galactose(2-) [cytoplasm] + UMP(2-) [Golgi apparatus] <=> UDP-D-galactose(2-) [Golgi apparatus] + UMP(2-) [cytoplasm]. UDP-Gal Golgi transport via CMP antiport, encoded by HGNC:11022.
- UDP-N-acetyl-alpha-D-glucosamine(2-) [cytoplasm] + UMP(2-) [Golgi apparatus] <=> UDP-N-acetyl-alpha-D-glucosamine(2-) [Golgi apparatus] + UMP(2-) [cytoplasm]. UDP-GlcNAc Golgi transport via CMP antiport, encoded by HGNC:20799.
- GDP-L-fucose(2-) [cytoplasm] + GMP(2-) [Golgi apparatus] <=> GDP-L-fucose(2-) [Golgi apparatus] + GMP(2-) [cytoplasm]. GDPFuc Golgi transport via CMP antiport, encoded by HGNC:20197.
- GMP(2-) [cytoplasm] <=> GMP(2-) [Golgi apparatus]. GMP transport (Golgi), no gene assigned.